Aminoacyl-tRNA biosynthesis - Thermotoga petrophila RKU-1
KEGG pathway tpt00970
Organism: Thermotoga petrophila RKU-1 (Prokaryotes > Bacteria > Thermotogota > Thermotoga)
Projected from a reference pathway through KEGG orthologs, so not all of it need apply to this organism.
Class: Genetic Information Processing > Translation

[Reactions]
- L-Tyrosine => L-Tyrosyl-tRNA(Tyr). ATP + L-Tyrosine + tRNA(Tyr) <=> AMP + Diphosphate + L-Tyrosyl-tRNA(Tyr) (R02918, EC 6.1.1.1). Catalysed by tyrosyl-tRNA synthetase: Tpet_0442.
- L-Alanine => L-Alanyl-tRNA. ATP + L-Alanine + tRNA(Ala) <=> AMP + Diphosphate + L-Alanyl-tRNA (R03038, EC 6.1.1.7). Catalysed by alanyl-tRNA synthetase: Tpet_1021, Tpet_1387.
- L-Arginine => L-Arginyl-tRNA(Arg). ATP + L-Arginine + tRNA(Arg) <=> AMP + Diphosphate + L-Arginyl-tRNA(Arg) (R03646, EC 6.1.1.19). Catalysed by arginyl-tRNA synthetase: Tpet_1650.
- L-Asparaginyl-tRNA(Asn) => L-Aspartyl-tRNA(Asn). L-Asparaginyl-tRNA(Asn) + L-Glutamate + Orthophosphate + ADP <=> L-Aspartyl-tRNA(Asn) + L-Glutamine + ATP + H2O (R04212, EC 6.3.5.6). Catalysed by aspartyl-tRNA(Asn)/glutamyl-tRNA(Gln) amidotransferase subunit A: Tpet_1499; aspartyl-tRNA(Asn)/glutamyl-tRNA(Gln) amidotransferase subunit B: Tpet_1498; aspartyl-tRNA(Asn)/glutamyl-tRNA(Gln) amidotransferase subunit C: Tpet_0672.
- L-Cysteine => L-Cysteinyl-tRNA(Cys). ATP + L-Cysteine + tRNA(Cys) <=> AMP + Diphosphate + L-Cysteinyl-tRNA(Cys) (R03650, EC 6.1.1.16). Catalysed by cysteinyl-tRNA synthetase: Tpet_0210.
- L-Glutamate => L-Glutamyl-tRNA(Gln). ATP + L-Glutamate + tRNA(Gln) <=> AMP + Diphosphate + L-Glutamyl-tRNA(Gln) (R03651, EC 6.1.1.24). Catalysed by nondiscriminating glutamyl-tRNA synthetase: Tpet_1432.
- Glutaminyl-tRNA => L-Glutamyl-tRNA(Gln). Glutaminyl-tRNA + L-Glutamate + Orthophosphate + ADP <=> L-Glutamyl-tRNA(Gln) + L-Glutamine + ATP + H2O (R03905, EC 6.3.5.7). Catalysed by aspartyl-tRNA(Asn)/glutamyl-tRNA(Gln) amidotransferase subunit A: Tpet_1499; aspartyl-tRNA(Asn)/glutamyl-tRNA(Gln) amidotransferase subunit B: Tpet_1498; aspartyl-tRNA(Asn)/glutamyl-tRNA(Gln) amidotransferase subunit C: Tpet_0672.
- Glycine => Glycyl-tRNA(Gly). ATP + Glycine + tRNA(Gly) <=> AMP + Diphosphate + Glycyl-tRNA(Gly) (R03654, EC 6.1.1.14). Catalysed by glycyl-tRNA synthetase alpha chain: Tpet_0708; glycyl-tRNA synthetase beta chain: Tpet_0707.
- L-Histidine => L-Histidyl-tRNA(His). ATP + L-Histidine + tRNA(His) <=> AMP + Diphosphate + L-Histidyl-tRNA(His) (R03655, EC 6.1.1.21). Catalysed by histidyl-tRNA synthetase: Tpet_1653, Tpet_1707.
- L-Isoleucine => L-Isoleucyl-tRNA(Ile). ATP + L-Isoleucine + tRNA(Ile) <=> AMP + Diphosphate + L-Isoleucyl-tRNA(Ile) (R03656, EC 6.1.1.5). Catalysed by isoleucyl-tRNA synthetase: Tpet_1422.
- L-Leucine => L-Leucyl-tRNA. ATP + L-Leucine + tRNA(Leu) <=> AMP + Diphosphate + L-Leucyl-tRNA (R03657, EC 6.1.1.4). Catalysed by leucyl-tRNA synthetase: Tpet_0757.
- L-Lysine => L-Lysyl-tRNA. ATP + L-Lysine + tRNA(Lys) <=> AMP + Diphosphate + L-Lysyl-tRNA (R03658, EC 6.1.1.6). Catalysed by lysyl-tRNA synthetase, class II: Tpet_1001.
- L-Methionine => L-Methionyl-tRNA. ATP + L-Methionine + tRNA(Met) <=> AMP + Diphosphate + L-Methionyl-tRNA (R03659, EC 6.1.1.10). Catalysed by methionyl-tRNA synthetase: Tpet_1659.
- L-Methionyl-tRNA + 10-Formyltetrahydrofolate <=> Tetrahydrofolate + N-Formylmethionyl-tRNA (R03940, EC 2.1.2.9). Catalysed by methionyl-tRNA formyltransferase: Tpet_0393.
- L-Phenylalanine => L-Phenylalanyl-tRNA(Phe). ATP + L-Phenylalanine + tRNA(Phe) <=> AMP + Diphosphate + L-Phenylalanyl-tRNA(Phe) (R03660, EC 6.1.1.20). Catalysed by phenylalanyl-tRNA synthetase alpha chain: Tpet_0106; phenylalanyl-tRNA synthetase beta chain: Tpet_0105.
- L-Proline => L-Prolyl-tRNA(Pro). ATP + L-Proline + tRNA(Pro) <=> AMP + Diphosphate + L-Prolyl-tRNA(Pro) (R03661, EC 6.1.1.15). Catalysed by prolyl-tRNA synthetase: Tpet_0408.
- L-Serine => L-Seryl-tRNA(Ser). ATP + L-Serine + tRNA(Ser) <=> AMP + Diphosphate + L-Seryl-tRNA(Ser) (R03662, EC 6.1.1.11). Catalysed by seryl-tRNA synthetase: Tpet_1404.
- L-Threonine => L-Threonyl-tRNA(Thr). ATP + L-Threonine + tRNA(Thr) <=> AMP + Diphosphate + L-Threonyl-tRNA(Thr) (R03663, EC 6.1.1.3). Catalysed by threonyl-tRNA synthetase: Tpet_0189.
- L-Tryptophan => L-Tryptophanyl-tRNA(Trp). ATP + L-Tryptophan + tRNA(Trp) <=> AMP + Diphosphate + L-Tryptophanyl-tRNA(Trp) (R03664, EC 6.1.1.2). Catalysed by tryptophanyl-tRNA synthetase: Tpet_0428.
- L-Valine => L-Valyl-tRNA(Val). ATP + L-Valine + tRNA(Val) <=> AMP + Diphosphate + L-Valyl-tRNA(Val) (R03665, EC 6.1.1.9). Catalysed by valyl-tRNA synthetase: Tpet_1102.
- L-Aspartate => L-Aspartyl-tRNA(Asp). tRNA(Asp) + L-Aspartate + ATP <=> L-Aspartyl-tRNA(Asp) + Diphosphate + AMP (R05577, EC 6.1.1.12). Catalysed by aspartyl-tRNA synthetase: Tpet_1353.
- L-Glutamate => L-Glutamyl-tRNA(Glu). tRNA(Glu) + L-Glutamate + ATP <=> L-Glutamyl-tRNA(Glu) + Diphosphate + AMP (R05578, EC 6.1.1.17, 6.1.1.24). Catalysed by glutamyl-tRNA synthetase: Tpet_0922; nondiscriminating glutamyl-tRNA synthetase: Tpet_1432.
- L-Serine => L-Seryl-tRNA(Sec). ATP + L-Serine + tRNA(Sec) <=> AMP + Diphosphate + L-Seryl-tRNA(Sec) (R08218, EC 6.1.1.11). Catalysed by seryl-tRNA synthetase: Tpet_1404.

[Other genes on the map]
- Tpet_R0025: tRNA-Ala [K14218]
- Tpet_R0028: tRNA-Ala [K14218]
- Tpet_R0039: tRNA-Ala [K14218]
- Tpet_R0019: tRNA-Arg [K14219]
- Tpet_R0022: tRNA-Arg [K14219]
- Tpet_R0024: tRNA-Arg [K14219]
- Tpet_R0038: tRNA-Arg [K14219]
- Tpet_R0042: tRNA-Arg [K14219]
- Tpet_R0051: tRNA-Asn [K14220]
- Tpet_R0032: tRNA-Asp [K14221]
- Tpet_R0046: tRNA-Cys [K14222]
- Tpet_R0004: tRNA-Gln [K14223]
- Tpet_R0017: tRNA-Gln [K14223]
- Tpet_R0034: tRNA-Glu [K14224]
- Tpet_R0036: tRNA-Glu [K14224]
- Tpet_R0010: tRNA-Gly [K14225]
- Tpet_R0021: tRNA-Gly [K14225]
- Tpet_R0048: tRNA-Gly [K14225]
- Tpet_R0023: tRNA-His [K14226]
- Tpet_R0029: tRNA-Ile [K14227]
- Tpet_R0001: tRNA-Leu [K14228]
- Tpet_R0003: tRNA-Leu [K14228]
- Tpet_R0009: tRNA-Leu [K14228]
- Tpet_R0044: tRNA-Leu [K14228]
- Tpet_R0047: tRNA-Leu [K14228]
- Tpet_R0008: tRNA-Lys [K14229]
- Tpet_R0037: tRNA-Lys [K14229]
- Tpet_R0015: tRNA-Met [K14230]
- Tpet_R0016: tRNA-Met [K14230]
- Tpet_R0049: tRNA-Met [K14230]
- Tpet_R0040: tRNA-Phe [K14231]
- Tpet_R0031: tRNA-Pro [K14232]
- Tpet_R0035: tRNA-Pro [K14232]
- Tpet_R0050: tRNA-Pro [K14232]
- Tpet_R0002: tRNA-Ser [K14233]
- Tpet_R0011: tRNA-Ser [K14233]
- Tpet_R0020: tRNA-Ser [K14233]
- Tpet_R0033: tRNA-Ser [K14233]
- Tpet_R0006: tRNA-Thr [K14234]
- Tpet_R0014: tRNA-Thr [K14234]
- Tpet_R0018: tRNA-Thr [K14234]
- Tpet_R0012: tRNA-Trp [K14235]
- Tpet_R0013: tRNA-Tyr [K14236]
- Tpet_R0041: tRNA-Val [K14237]
- Tpet_R0043: tRNA-Val [K14237]
- Tpet_R0045: tRNA-Val [K14237]
